Citrate cycle (TCA cycle) in Janthinobacterium sp. Marseille
Subsystem of KBase model GCF_000013625.1, a genome-scale metabolic model of Janthinobacterium sp. Marseille. It holds 12 reactions and 11 genes.
The model file names no subsystems; reactions are grouped by the subsystem or pathway that their identifiers have in BiGG, VMH, KEGG or MetaCyc, so a group may be only a fragment of its pathway.

1. (S)-malate:NAD+ oxidoreductase, EC 1.1.1.299, 1.1.1.37
   NAD + L-Malate <-> NADH + Oxaloacetate + H+  (cytosol)
   Genes: MMA_RS07830

2. acetyl-CoA:oxaloacetate C-acetyltransferase (thioester-hydrolysing), EC 2.3.3.1, 2.3.3.16, 2.3.3.3
   H2O + Acetyl-CoA + Oxaloacetate -> CoA + H+ + Citrate  (cytosol)
   Genes: MMA_RS07865

3. citrate hydro-lyase (cis-aconitate-forming), EC 4.2.1.3, 4.2.1.4
   Citrate <-> H2O + cis-Aconitate  (cytosol)
   Genes: MMA_RS07815

4. isocitrate hydro-lyase (cis-aconitate-forming), EC 4.2.1.3
   Isocitrate <-> H2O + cis-Aconitate  (cytosol)
   Genes: MMA_RS07815

5. Succinate:CoA ligase (ADP-forming), EC 6.2.1.5
   ATP + CoA + Succinate <-> ADP + Phosphate + Succinyl-CoA  (cytosol)
   Genes: MMA_RS02025 and MMA_RS02030

6. succinyl-CoA:enzyme N6-(dihydrolipoyl)lysine S-succinyltransferase, EC 2.3.1.61
   Succinyl-CoA + Dihydrolipoamide <-> CoA + S-Succinyldihydrolipoamide  (cytosol)
   Genes: MMA_RS07875

7. 3-Carboxy-1-hydroxypropyl-ThPP:lipoamde, EC 1.2.4.2
   Lipoamide + 3-Carboxy-1-hydroxypropyl-ThPP <-> TPP + S-Succinyldihydrolipoamide  (cytosol)
   Genes: MMA_RS07870

8. 2-Oxoglutarate:Thiamin diphosphate 2-oxidoreductase(decarboxylating, EC 1.2.4.2
   2-Oxoglutarate + TPP + H+ -> CO2 + 3-Carboxy-1-hydroxypropyl-ThPP  (cytosol)
   Genes: MMA_RS07870

9. Isocitrate:NAD+ oxidoreductase (decarboxylating), EC 1.1.1.286, 1.1.1.41
   NAD + Isocitrate -> NADH + CO2 + 2-Oxoglutarate  (cytosol)
   Genes: MMA_RS18115

10. (S)-malate hydro-lyase (fumarate-forming), EC 4.2.1.2
   L-Malate <-> H2O + Fumarate  (cytosol)
   Genes: MMA_RS04570 or MMA_RS13570

11. Isocitrate:NADP+ oxidoreductase (decarboxylating), EC 1.1.1.42
   NADP + Isocitrate <-> NADPH + H+ + Oxalosuccinate  (cytosol)
   Genes: MMA_RS19150

12. oxalosuccinate carboxy-lyase (2-oxoglutarate-forming), EC 1.1.1.42, 4.1.1.-
   H+ + Oxalosuccinate -> CO2 + 2-Oxoglutarate  (cytosol)
   Genes: MMA_RS19150

Genes: MMA_RS19150, MMA_RS07870, MMA_RS07875, MMA_RS07830, MMA_RS02025, MMA_RS02030, MMA_RS18115, MMA_RS04570, MMA_RS13570, MMA_RS07815, MMA_RS07865